blankName (QuantitativeBiology/ai-hackathon-humangem): Beta oxidation of unsaturated fatty acids (n-7) (mitochondrial)
Organism: Homo sapiens
17 reactions and 12 genes.

1. MAR03240, EC 1.3.8.7, 1.3.8.8, 1.3.8.9, 1.3.99.-
   (13Z)-eicosenoyl-CoA + FAD => FADH2 + trans,cis-2,13-eicosadienoyl-CoA  (mitochondria)
   Genes: ACADVL or ACADL or ACADM or ACAD9

2. MAR03241, EC 4.2.1.17
   H2O + trans,cis-2,13-eicosadienoyl-CoA => 3(S)-hydroxy-13-cis-eicosenoyl-CoA  (mitochondria)
   Genes: HADHA

3. MAR03242, EC 1.1.1.35, 1.1.1.211
   3(S)-hydroxy-13-cis-eicosenoyl-CoA + NAD+ => 3-oxo-13-cis-eicosenoyl-CoA + H+ + NADH  (mitochondria)
   Genes: HSD17B10 and HADHA and HADH

4. MAR03243, EC 2.3.1.16, 1.1.1.211
   3-oxo-13-cis-eicosenoyl-CoA + CoA => acetyl-CoA + cis-vaccenoyl-CoA  (mitochondria)
   Genes: HADHA and HADHB and ACAA2

5. MAR03244, EC 1.3.8.7, 1.3.8.8, 1.3.8.9, 1.3.99.-
   cis-vaccenoyl-CoA + FAD => FADH2 + trans,cis-octadeca-2,11-dienoyl-CoA  (mitochondria)
   Genes: ACADVL or ACADL or ACADM or ACAD9

6. MAR03245, EC 4.2.1.17
   H2O + trans,cis-octadeca-2,11-dienoyl-CoA => (S)-3-hydroxy-11-cis-octadecenoyl-CoA  (mitochondria)
   Genes: HADHA

7. MAR03246, EC 1.1.1.35, 1.1.1.211
   (S)-3-hydroxy-11-cis-octadecenoyl-CoA + NAD+ => 3-oxo-11-cis-octadecenoyl-CoA + H+ + NADH  (mitochondria)
   Genes: HSD17B10 and HADHA and HADH

8. MAR03247, EC 2.3.1.16, 1.1.1.211
   3-oxo-11-cis-octadecenoyl-CoA + CoA => acetyl-CoA + palmitoleoyl-CoA  (mitochondria)
   Genes: HADHA and HADHB and ACAA2

9. MAR03250, EC 1.3.8.7, 1.3.8.8, 1.3.8.9, 1.3.99.-
   FAD + palmitoleoyl-CoA => FADH2 + trans,cis-hexadeca-2,9-dienoyl-CoA  (mitochondria)
   Genes: ACADVL or ACADL or ACADM or ACAD9
   Evidence: PMID 1047780, 8973539, 11135616

10. MAR03252, EC 4.2.1.17
   H2O + trans,cis-hexadeca-2,9-dienoyl-CoA => (S)-3-hydroxypalmitoleoyl-CoA  (mitochondria)
   Genes: HADHA
   Evidence: PMID 9920399, 10407780, 9568246, 7923814

11. MAR03254, EC 1.1.1.35, 1.1.1.211
   (S)-3-hydroxypalmitoleoyl-CoA + NAD+ => 3-oxopalmitoleoyl-CoA + H+ + NADH  (mitochondria)
   Genes: HSD17B10 and HADHA and HADH
   Evidence: PMID 7923814, 8319713, 11427448, 9920399

12. MAR03256, EC 2.3.1.16, 1.1.1.211
   3-oxopalmitoleoyl-CoA + CoA => (7Z)-tetradecenoyl-CoA + acetyl-CoA  (mitochondria)
   Genes: HADHA and HADHB and ACAA2
   Evidence: PMID 7923814, 9920399, 9568246

13. MAR03258, EC 1.3.8.7, 1.3.8.8, 1.3.8.9, 1.3.99.-
   (7Z)-tetradecenoyl-CoA + FAD => FADH2 + trans,cis-myristo-2,7-dienoyl-CoA  (mitochondria)
   Genes: ACADVL or ACADL or ACADM or ACAD9
   Evidence: PMID 1047780, 8973539, 11135616

14. MAR03260, EC 4.2.1.17
   H2O + trans,cis-myristo-2,7-dienoyl-CoA => cis-(3S)-hydroxytetradec-7-enoyl-CoA  (mitochondria)
   Genes: HADHA
   Evidence: PMID 9568246, 7923814, 9920399, 10407780

15. MAR03262, EC 1.1.1.35, 1.1.1.211
   cis-(3S)-hydroxytetradec-7-enoyl-CoA + NAD+ => 3-oxomyrist-7-enoyl-CoA + H+ + NADH  (mitochondria)
   Genes: HSD17B10 and HADHA and HADH
   Evidence: PMID 8319713, 11427448, 9920399, 7923814

16. MAR03264, EC 2.3.1.16, 1.1.1.211
   3-oxomyrist-7-enoyl-CoA + CoA => (5Z)-dodecenoyl-CoA + acetyl-CoA  (mitochondria)
   Genes: HADHA and HADHB and ACAA2
   Evidence: PMID 9920399, 9568246, 7923814

17. 3-cis-Dodecenoyl-CoA delta3-cis-delta2-trans-isomerase, EC 5.3.3.8, 5.3.3.-
   (2E)-dodecenoyl-CoA <=> (5Z)-dodecenoyl-CoA  (mitochondria)
   Genes: ECH1 or ECI1 or ECI2
   Evidence: PMID 8486162